myb71 (jotech/gapseq): Exchange and demand reactions
Organism: an organism or community that the file does not name
185 reactions.

Boundary reactions, extracellular space, both ways: H2O; Phosphate; D-Glucose; Mn2+; Zn2+; Sulfate; Co2+; Ni2+; fe3; H+; Na+; L-Serine; NH3; Acetate; Ca2+; Cu2+; Fe2+; K+; Cl-; Mg; O2; H2S.
Boundary reactions, extracellular space, leaves the system: NO; Nitrite; L-Glutamate; Heme; L-Lysine; L-Aspartate; L-Arginine; L-Glutamine; Ornithine; Glycerol-3-phosphate; Choline; D-Ribose; L-Leucine; Galactose; Putrescine; L-Histidine; L-Proline; Xylose; L-Valine; L-Threonine; Maltose; Taurine; L-Arabinose; Spermidine; H2S2O3; Thiamin; L-Isoleucine; BET; Vitamin B12; Ferrichrome; Uracil; Cytidine; XAN; Guanosine; L-Malate; Citrate; L-Alanine; L-Methionine; BIOT; Riboflavin; L-Cysteine; L-Tyrosine; L-Phenylalanine; Inosine; Adenosine; Pyruvate; Glycolate; 2-Oxoglutarate; D-Alanine; Arsenite; L-Asparagine; Cd2+; chromate; D-Fructose; Fumarate; GABA; GLCN; Glycine; LACT; L-Lactate; Amylotriose; Molybdate; Nitrate; Propionate; PPi; Puromycin; L-Rhamnose; D-Serine; Succinate; L-Tryptophan; Xanthosine; Allantoin; Butyrate; L-Fucose; Cyanate; D-Lactate; Decanoate; ddca; Myristic acid; tetradecenoate; Palmitate; hexadecenoate; ocdca; octadecenoate; Hexanoate; octanoate; D-Galactonate; Hg2+; L-Idonate; Maltotetraose; Sorbitol; Pb; D-Arabinose; CoA; Maltoheptaose; TRHL; Maltodextrin; Nicotinamide; Benzoate; Itaconate; Cytochrome c3+; Ubiquinol-8; Cytochrome c2+; Ubiquinone-8; NADP; mql7; Menaquinone 7; methymenaquinol 7; methylmenaquinone 7; Arsenate; D-Mannose; D-Mannitol; Stachyose; Clavulanate; GTP; (2,1-beta-D-fructan); Deoxycholate; beta-Lactose; Lacto-N-biose; Cellulose-e0; Xylan-b-1-4-e0; CO2; 5-Methylthio-D-ribose; Urea; (R)-1,2-Propanediol; 1,2-Propanediol; Acetaldehyde; HCN; DMSO; Methyl sulfide; Ethanol; Formaldehyde; D-Glyceraldehyde; H2O2; H2; indol; Nitrous oxide; Propanal; (CH3)3NO; MTTL; Methane; CO; Methanol; N2; hn; n-Butanol; Acetone; 1,3-Propanediol; Skatole; Formate.
Boundary reactions, extracellular space, leaves the system: Glycerol; Neu5Ac; NAD; S-Adenosyl-L-methionine; 4-Hydroxybenzoate; Cytosine; Glycocholate; Taurocholate; Glycochenodeoxycholate; Taurochenodeoxycholate; Oxalate.
Boundary reactions, cytosol, leaves the system: p-Cresol; Biomass.